KBase model GCF_000511355.1: Biotin metabolism
Organism: Leisingera methylohalidivorans DSM 14336
3 reactions and 5 genes.
The model file names no subsystems; reactions are grouped by the subsystem or pathway that their identifiers have in BiGG, VMH, KEGG or MetaCyc, so a group may be only a fragment of its pathway.

1. 6-Carboxyhexanoyl-CoA:L-alanine C-carboxyhexanoyltransferase (decarboxylating), EC 2.3.1.47
   L-Alanine + H+ + Pimeloyl-CoA -> CoA + CO2 + 8-Amino-7-oxononanoate  (cytosol)
   Genes: METH_RS12200

2. S-Adenosyl-L-methionine:8-amino-7-oxononanoate aminotransferase, EC 2.6.1.62
   S-Adenosyl-L-methionine + 8-Amino-7-oxononanoate <-> 7-8-Diaminononanoate + S-Adenosyl-4-methylthio-2-oxobutanoate  (cytosol)
   Genes: METH_RS14240 and METH_RS12190 and METH_RS12065

3. 7,8-Diaminononanoate:carbon-dioxide cyclo-ligase, EC 6.3.3.3
   ATP + CO2 + 7-8-Diaminononanoate -> ADP + Phosphate + 3 H+ + Dethiobiotin  (cytosol)
   Genes: METH_RS12195

Genes: METH_RS14240, METH_RS12190, METH_RS12065, METH_RS12195, METH_RS12200